Naphthalene degradation in Lactiplantibacillus plantarum
Subsystem of Lactobacillus plantarum strain PC520 (Tjmoutinho/Lactobacillus), a genome-scale metabolic model of Lactiplantibacillus plantarum. It holds 7 reactions and 6 genes.
The model file names no subsystems; reactions are grouped by the subsystem or pathway that their identifiers have in BiGG, VMH, KEGG or MetaCyc, so a group may be only a fragment of its pathway.

1. rxn04723 (rxn04723_c), EC 1.2.1.-
   H2O + NAD + 3-Methylsalicylaldehyde <=> NADH + 2 H+ + 3-Methylsalicylate  (cytosol)
   Genes: 1590_._601_._peg_._2735

2. (2-naphthyl)methanol:NAD+ oxidoreductase (rxn04736_c), EC 1.1.1.1
   NAD + (2-Naphthyl)methanol <=> NADH + H+ + 2-Naphthaldehyde  (cytosol)
   Genes: 1590_._601_._peg_._1944 or 1590_._601_._peg_._2997 or 1590_._601_._peg_._3158 or 1590_._601_._peg_._324 or 1590_._601_._peg_._640

3. rxn04737 (rxn04737_c), EC 1.2.1.-
   H2O + NAD + 2-Naphthaldehyde <=> NADH + 2 H+ + 2-Naphthoic acid  (cytosol)
   Genes: 1590_._601_._peg_._2735

4. salicylaldehyde:NAD+ oxidoreductase (rxn02107_c), EC 1.2.1.-, 1.2.1.65
   H2O + NAD + Salicylaldehyde <=> NADH + 2 H+ + SALC  (cytosol)
   Genes: 1590_._601_._peg_._2735

5. 1-hydroxymethylnaphthalene:NAD+ oxidoreductase (rxn04726_c), EC 1.1.1.1
   NAD + 1-Naphthalenemethanol <=> NADH + H+ + 1-Naphthaldehyde  (cytosol)
   Genes: 1590_._601_._peg_._1944 or 1590_._601_._peg_._2997 or 1590_._601_._peg_._3158 or 1590_._601_._peg_._324 or 1590_._601_._peg_._640

6. rxn04727 (rxn04727_c), EC 1.2.1.-
   H2O + NAD + 1-Naphthaldehyde <=> NADH + 2 H+ + 1-Naphthoic acid  (cytosol)
   Genes: 1590_._601_._peg_._2735

7. rxn04744 (rxn04744_c), EC 1.2.1.-
   H2O + NAD + 4-Hydroxymethylsalicylaldehyde <=> NADH + 2 H+ + 4-Hydroxymethylsalicylate  (cytosol)
   Genes: 1590_._601_._peg_._2735

Genes: 1590_._601_._peg_._2735, 1590_._601_._peg_._1944, 1590_._601_._peg_._2997, 1590_._601_._peg_._3158, 1590_._601_._peg_._324, 1590_._601_._peg_._640